A KEGG organism pathway
Organism: Streptococcus gwangjuensis (Prokaryotes > Bacteria > Bacilli > Streptococcus)
The steps and any description are KEGG's general ones. This genome's genes are matched to them by orthology.

Reaction sequence 1:
(1) Pyruvate => (S)-2-Acetolactate. (S)-2-Acetolactate + CO2 <=> 2 Pyruvate (R00226, EC 2.2.1.6). Catalysed by acetolactate synthase I/II/III large subunit: D7D53_00470; acetolactate synthase I/III small subunit: ilvN (D7D53_00475).
(2) (S)-2-Acetolactate <=> 3-Hydroxy-3-methyl-2-oxobutanoic acid (R05071, EC 1.1.1.86). Catalysed by ketol-acid reductoisomerase: ilvC (D7D53_00480).
(3) 3-Hydroxy-3-methyl-2-oxobutanoic acid => (R)-2,3-Dihydroxy-3-methylbutanoate. (R)-2,3-Dihydroxy-3-methylbutanoate + NADP+ <=> 3-Hydroxy-3-methyl-2-oxobutanoic acid + NADPH + H+ (R04440, EC 1.1.1.86). Catalysed by ketol-acid reductoisomerase: ilvC.
- Alternative to steps 2-3: (S)-2-Acetolactate => (R)-2,3-Dihydroxy-3-methylbutanoate. (R)-2,3-Dihydroxy-3-methylbutanoate + NADP+ <=> (S)-2-Acetolactate + NADPH + H+ (R04439, EC 1.1.1.86). Catalysed by ketol-acid reductoisomerase: ilvC.
(4) (R)-2,3-Dihydroxy-3-methylbutanoate => 3-Methyl-2-oxobutanoic acid. (R)-2,3-Dihydroxy-3-methylbutanoate <=> 3-Methyl-2-oxobutanoic acid + H2O (R04441, EC 4.2.1.9). Catalysed by dihydroxy-acid dehydratase: ilvD (D7D53_08475).
(5) 3-Methyl-2-oxobutanoic acid <=> L-Valine. L-Valine + 2-Oxoglutarate <=> 3-Methyl-2-oxobutanoic acid + L-Glutamate (R01214, EC 2.6.1.42). Catalysed by branched-chain amino acid aminotransferase: D7D53_02865.
(6) New starting compound: 2-Oxobutanoate => (S)-2-Aceto-2-hydroxybutanoate. Pyruvate + 2-Oxobutanoate <=> (S)-2-Aceto-2-hydroxybutanoate + CO2 (R08648, EC 2.2.1.6). Catalysed by acetolactate synthase I/II/III large subunit: D7D53_00470; acetolactate synthase I/III small subunit: ilvN.
(7) (S)-2-Aceto-2-hydroxybutanoate <=> (R)-3-Hydroxy-3-methyl-2-oxopentanoate (R05069, EC 1.1.1.86). Catalysed by ketol-acid reductoisomerase: ilvC.
(8) (R)-3-Hydroxy-3-methyl-2-oxopentanoate => (R)-2,3-Dihydroxy-3-methylpentanoate. (R)-2,3-Dihydroxy-3-methylpentanoate + NADP+ <=> (R)-3-Hydroxy-3-methyl-2-oxopentanoate + NADPH + H+ (R05068, EC 1.1.1.86). Catalysed by ketol-acid reductoisomerase: ilvC.
(9) (R)-2,3-Dihydroxy-3-methylpentanoate => (S)-3-Methyl-2-oxopentanoic acid. (R)-2,3-Dihydroxy-3-methylpentanoate <=> (S)-3-Methyl-2-oxopentanoic acid + H2O (R05070, EC 4.2.1.9). Catalysed by dihydroxy-acid dehydratase: ilvD.
(10) (S)-3-Methyl-2-oxopentanoic acid <=> L-Isoleucine. L-Isoleucine + 2-Oxoglutarate <=> (S)-3-Methyl-2-oxopentanoic acid + L-Glutamate (R02199, EC 2.6.1.42). Catalysed by branched-chain amino acid aminotransferase: D7D53_02865.

Reaction sequence 2 (genes listed for only part of it):
(1) L-Aspartate => 4-Phospho-L-aspartate. ATP + L-Aspartate <=> ADP + 4-Phospho-L-aspartate (R00480, EC 2.7.2.4). Catalysed by aspartate kinase: D7D53_00840.
(2) 4-Phospho-L-aspartate => L-Aspartate 4-semialdehyde. L-Aspartate 4-semialdehyde + Orthophosphate + NADP+ <=> 4-Phospho-L-aspartate + NADPH + H+ (R02291, EC 1.2.1.11). Catalysed by aspartate-semialdehyde dehydrogenase: D7D53_04590.
(3) L-Aspartate 4-semialdehyde => L-Homoserine. L-Homoserine + NAD+ <=> L-Aspartate 4-semialdehyde + NADH + H+ (R01773, EC 1.1.1.3). Catalysed by homoserine dehydrogenase: D7D53_05175. Alternatively: L-Homoserine + NADP+ <=> L-Aspartate 4-semialdehyde + NADPH + H+ (R01775, EC 1.1.1.3). Catalysed by homoserine dehydrogenase: D7D53_05175.
(4) L-Homoserine => O-Succinyl-L-homoserine. Succinyl-CoA + L-Homoserine <=> CoA + O-Succinyl-L-homoserine (R01777, EC 2.3.1.46). Catalysed by homoserine O-succinyltransferase/O-acetyltransferase: D7D53_01520.
(5) O-Succinyl-L-homoserine => L-Cystathionine. O-Succinyl-L-homoserine + L-Cysteine <=> L-Cystathionine + Succinate (R03260, EC 2.5.1.48). Catalysed by cystathionine gamma-synthase: D7D53_05715.
(6) From the product of step 3: L-Homoserine => O-Phospho-L-homoserine. ATP + L-Homoserine <=> ADP + O-Phospho-L-homoserine (R01771, EC 2.7.1.39). Catalysed by homoserine kinase: D7D53_05170.
(7) O-Phospho-L-homoserine => L-Cystathionine. Reaction R13363. No gene is listed for this step.
(8) L-Cystathionine => L-Homocysteine. L-Cystathionine + H2O <=> L-Homocysteine + Ammonia + Pyruvate (R01286, EC 4.4.1.13). Catalysed by cysteine-S-conjugate beta-lyase: D7D53_05710.
(9) L-Homocysteine => L-Methionine. 5-Methyltetrahydropteroyltri-L-glutamate + L-Homocysteine <=> Tetrahydropteroyltri-L-glutamate + L-Methionine (R04405, EC 2.1.1.14). Catalysed by 5-methyltetrahydropteroyltriglutamate--homocysteine methyltransferase: D7D53_01155.

Reaction sequence 3:
(1) Chorismate => Anthranilate. Chorismate + Ammonia <=> Anthranilate + Pyruvate + H2O (R00985, EC 4.1.3.27). Catalysed by anthranilate synthase component I: trpE (D7D53_06525); anthranilate synthase component II: D7D53_06520. Alternatively: Chorismate + L-Glutamine <=> Anthranilate + Pyruvate + L-Glutamate (R00986, EC 4.1.3.27). Catalysed by anthranilate synthase component I: trpE; anthranilate synthase component II: D7D53_06520.
(2) Anthranilate => N-(5-Phospho-D-ribosyl)anthranilate. N-(5-Phospho-D-ribosyl)anthranilate + Diphosphate <=> Anthranilate + 5-Phospho-alpha-D-ribose 1-diphosphate (R01073, EC 2.4.2.18). Catalysed by anthranilate phosphoribosyltransferase: trpD (D7D53_06515).
(3) N-(5-Phospho-D-ribosyl)anthranilate <=> 1-(2-Carboxyphenylamino)-1-deoxy-D-ribulose 5-phosphate (R03509, EC 5.3.1.24). Catalysed by phosphoribosylanthranilate isomerase: D7D53_06505.
(4) 1-(2-Carboxyphenylamino)-1-deoxy-D-ribulose 5-phosphate => Indoleglycerol phosphate. 1-(2-Carboxyphenylamino)-1-deoxy-D-ribulose 5-phosphate <=> Indoleglycerol phosphate + CO2 + H2O (R03508, EC 4.1.1.48). Catalysed by indole-3-glycerol phosphate synthase: trpC (D7D53_06510).
(5) Indoleglycerol phosphate => L-Tryptophan. L-Serine + Indoleglycerol phosphate <=> L-Tryptophan + D-Glyceraldehyde 3-phosphate + H2O (R02722, EC 4.2.1.20). Catalysed by tryptophan synthase alpha chain: D7D53_06495; tryptophan synthase beta chain: trpB (D7D53_06500), trpB (D7D53_06530).

Reaction sequence 4:
(1) Glycerone phosphate <=> D-Glyceraldehyde 3-phosphate. D-Glyceraldehyde 3-phosphate <=> Glycerone phosphate (R01015, EC 5.3.1.1). Catalysed by triosephosphate isomerase (TIM): D7D53_01530.
(2) D-Glyceraldehyde 3-phosphate <=> 3-Phospho-D-glyceroyl phosphate. D-Glyceraldehyde 3-phosphate + Orthophosphate + NAD+ <=> 3-Phospho-D-glyceroyl phosphate + NADH + H+ (R01061, EC 1.2.1.12). Catalysed by glyceraldehyde 3-phosphate dehydrogenase (phosphorylating): gap (D7D53_08235).
(3) 3-Phospho-D-glyceroyl phosphate <=> 3-Phospho-D-glycerate. ATP + 3-Phospho-D-glycerate <=> ADP + 3-Phospho-D-glyceroyl phosphate (R01512, EC 2.7.2.3). Catalysed by phosphoglycerate kinase: D7D53_07175.
(4) 3-Phospho-D-glycerate <=> 2-Phospho-D-glycerate. 2-Phospho-D-glycerate <=> 3-Phospho-D-glycerate (R01518, EC 5.4.2.11). Catalysed by 2,3-bisphosphoglycerate-dependent phosphoglycerate mutase: D7D53_01675, D7D53_06070.
(5) 2-Phospho-D-glycerate <=> Phosphoenolpyruvate. 2-Phospho-D-glycerate <=> Phosphoenolpyruvate + H2O (R00658, EC 4.2.1.11). Catalysed by enolase 1/2/3: D7D53_03980.
(6) Phosphoenolpyruvate => Pyruvate. ATP + Pyruvate <=> ADP + Phosphoenolpyruvate (R00200, EC 2.7.1.40). Catalysed by pyruvate kinase: pyk (D7D53_03505).

Reaction sequence 5:
(1) L-Glutamate => L-Glutamyl 5-phosphate. ATP + L-Glutamate <=> ADP + L-Glutamyl 5-phosphate (R00239, EC 2.7.2.11). Catalysed by glutamate 5-kinase: D7D53_03090.
(2) L-Glutamyl 5-phosphate => L-Glutamate 5-semialdehyde. L-Glutamate 5-semialdehyde + Orthophosphate + NADP+ <=> L-Glutamyl 5-phosphate + NADPH + H+ (R03313, EC 1.2.1.41). Catalysed by glutamate-5-semialdehyde dehydrogenase: D7D53_03095.
(3) L-Glutamate 5-semialdehyde => (S)-1-Pyrroline-5-carboxylate. L-Glutamate 5-semialdehyde <=> (S)-1-Pyrroline-5-carboxylate + H2O (R03314). Non-enzymatic.
(4) (S)-1-Pyrroline-5-carboxylate => L-Proline. L-Proline + NADP+ <=> (S)-1-Pyrroline-5-carboxylate + NADPH + H+ (R01251, EC 1.5.1.2). Catalysed by pyrroline-5-carboxylate reductase: proC (D7D53_03100).

Reaction sequence 6:
(1) L-Serine => O-Acetyl-L-serine. L-Serine + Acetyl-CoA <=> O-Acetyl-L-serine + CoA (R00586, EC 2.3.1.30). Catalysed by serine O-acetyltransferase: cysE (D7D53_01175).
(2) O-Acetyl-L-serine + Hydrogen sulfide => L-Cysteine. O-Acetyl-L-serine + Hydrogen sulfide <=> L-Cysteine + Acetate (R00897, EC 2.5.1.47). Catalysed by cysteine synthase: cysK (D7D53_09230).

Reaction sequence 7 (genes listed for only part of it):
(1) L-Aspartate => 4-Phospho-L-aspartate. Reaction R00480 (D7D53_00840), as in step 1 of reaction sequence 2.
(2) 4-Phospho-L-aspartate => L-Aspartate 4-semialdehyde. Reaction R02291 (D7D53_04590), as in step 2 of reaction sequence 2.
(3) L-Aspartate 4-semialdehyde => (2S,4S)-4-Hydroxy-2,3,4,5-tetrahydrodipicolinate. L-Aspartate 4-semialdehyde + Pyruvate <=> (2S,4S)-4-Hydroxy-2,3,4,5-tetrahydrodipicolinate + H2O (R10147, EC 4.3.3.7). Catalysed by 4-hydroxy-tetrahydrodipicolinate synthase: dapA (D7D53_04585).
(4) (2S,4S)-4-Hydroxy-2,3,4,5-tetrahydrodipicolinate => 2,3,4,5-Tetrahydrodipicolinate. 2,3,4,5-Tetrahydrodipicolinate + NAD+ + H2O <=> (2S,4S)-4-Hydroxy-2,3,4,5-tetrahydrodipicolinate + NADH + H+ (R04198, EC 1.17.1.8). Catalysed by 4-hydroxy-tetrahydrodipicolinate reductase: D7D53_05905. Alternatively: 2,3,4,5-Tetrahydrodipicolinate + NADP+ + H2O <=> (2S,4S)-4-Hydroxy-2,3,4,5-tetrahydrodipicolinate + NADPH + H+ (R04199, EC 1.17.1.8). Catalysed by 4-hydroxy-tetrahydrodipicolinate reductase: D7D53_05905.
(5) 2,3,4,5-Tetrahydrodipicolinate => N-Acetyl-L-2-amino-6-oxopimelate. Reaction R04364. No gene is listed for this step.
(6) N-Acetyl-L-2-amino-6-oxopimelate => N6-Acetyl-LL-2,6-diaminoheptanedioate. N6-Acetyl-LL-2,6-diaminoheptanedioate + 2-Oxoglutarate <=> N-Acetyl-L-2-amino-6-oxopimelate + L-Glutamate (R04467, EC 2.6.1.-). Catalysed by aminotransferase: D7D53_08905.
(7) N6-Acetyl-LL-2,6-diaminoheptanedioate => LL-2,6-Diaminoheptanedioate. N6-Acetyl-LL-2,6-diaminoheptanedioate + H2O <=> Acetate + LL-2,6-Diaminoheptanedioate (R02733, EC 3.5.1.47). Catalysed by N-acetyldiaminopimelate deacetylase: D7D53_08115.
(8) LL-2,6-Diaminoheptanedioate => meso-2,6-Diaminoheptanedioate. Reaction R02735. No gene is listed for this step.
(9) meso-2,6-Diaminoheptanedioate => L-Lysine. meso-2,6-Diaminoheptanedioate <=> L-Lysine + CO2 (R00451, EC 4.1.1.20). Catalysed by diaminopimelate decarboxylase: D7D53_07625.

Reaction sequence 8 (genes listed for only part of it):
(1) L-Aspartate => 4-Phospho-L-aspartate. Reaction R00480 (D7D53_00840), as in step 1 of reaction sequence 2.
(2) 4-Phospho-L-aspartate => L-Aspartate 4-semialdehyde. Reaction R02291 (D7D53_04590), as in step 2 of reaction sequence 2.
(3) L-Aspartate 4-semialdehyde => (2S,4S)-4-Hydroxy-2,3,4,5-tetrahydrodipicolinate. Reaction R10147 (dapA), as in step 3 of reaction sequence 7.
(4) (2S,4S)-4-Hydroxy-2,3,4,5-tetrahydrodipicolinate => 2,3,4,5-Tetrahydrodipicolinate. Reaction R04198 (D7D53_05905), as in step 4 of reaction sequence 7. Alternatively: Reaction R04199 (D7D53_05905), as in step 4 of reaction sequence 7.
(5) 2,3,4,5-Tetrahydrodipicolinate => N-Succinyl-2-L-amino-6-oxoheptanedioate. Succinyl-CoA + 2,3,4,5-Tetrahydrodipicolinate + H2O <=> CoA + N-Succinyl-2-L-amino-6-oxoheptanedioate (R04365, EC 2.3.1.117). Catalysed by 2,3,4,5-tetrahydropyridine-2,6-dicarboxylate N-succinyltransferase: dapD (D7D53_08120).
(6) N-Succinyl-2-L-amino-6-oxoheptanedioate => N-Succinyl-LL-2,6-diaminoheptanedioate. Reaction R04475. No gene is listed for this step.
(7) N-Succinyl-LL-2,6-diaminoheptanedioate => LL-2,6-Diaminoheptanedioate. N-Succinyl-LL-2,6-diaminoheptanedioate + H2O <=> Succinate + LL-2,6-Diaminoheptanedioate (R02734, EC 3.5.1.18). Catalysed by succinyl-diaminopimelate desuccinylase: D7D53_09680.
(8) LL-2,6-Diaminoheptanedioate => meso-2,6-Diaminoheptanedioate. Reaction R02735. No gene is listed for this step.
(9) meso-2,6-Diaminoheptanedioate => L-Lysine. Reaction R00451 (D7D53_07625), as in step 9 of reaction sequence 7.

Reaction sequence 9 (genes listed for only part of it):
(1) Phosphoenolpyruvate + D-Erythrose 4-phosphate => 2-Dehydro-3-deoxy-D-arabino-heptonate 7-phosphate. Phosphoenolpyruvate + D-Erythrose 4-phosphate + H2O <=> 2-Dehydro-3-deoxy-D-arabino-heptonate 7-phosphate + Orthophosphate (R01826, EC 2.5.1.54). Catalysed by 3-deoxy-7-phosphoheptulonate synthase: D7D53_06250, D7D53_06255.
(2) 2-Dehydro-3-deoxy-D-arabino-heptonate 7-phosphate => 3-Dehydroquinate. 2-Dehydro-3-deoxy-D-arabino-heptonate 7-phosphate <=> 3-Dehydroquinate + Orthophosphate (R03083, EC 4.2.3.4). Catalysed by 3-dehydroquinate synthase: D7D53_05280.
(3) 3-Dehydroquinate => 3-Dehydroshikimate. 3-Dehydroquinate <=> 3-Dehydroshikimate + H2O (R03084, EC 4.2.1.10). Catalysed by 3-dehydroquinate dehydratase I: D7D53_05290.
(4) 3-Dehydroshikimate => Shikimate. Reaction R02413. No gene is listed for this step.
(5) Shikimate => Shikimate 3-phosphate. ATP + Shikimate <=> ADP + Shikimate 3-phosphate (R02412, EC 2.7.1.71). Catalysed by shikimate kinase: D7D53_05250.
(6) Shikimate 3-phosphate => 5-O-(1-Carboxyvinyl)-3-phosphoshikimate. Phosphoenolpyruvate + Shikimate 3-phosphate <=> Orthophosphate + 5-O-(1-Carboxyvinyl)-3-phosphoshikimate (R03460, EC 2.5.1.19). Catalysed by 3-phosphoshikimate 1-carboxyvinyltransferase: aroA (D7D53_05255).
(7) 5-O-(1-Carboxyvinyl)-3-phosphoshikimate => Chorismate. 5-O-(1-Carboxyvinyl)-3-phosphoshikimate <=> Chorismate + Orthophosphate (R01714, EC 4.2.3.5). Catalysed by chorismate synthase: aroC (D7D53_05275).

Reaction sequence 10 (genes listed for only part of it):
(1) D-Fructose 6-phosphate + D-Glyceraldehyde 3-phosphate <=> D-Erythrose 4-phosphate + D-Xylulose 5-phosphate (R01067, EC 2.2.1.1). Catalysed by transketolase: tkt (D7D53_08275), D7D53_08480, D7D53_08485.
(2) D-Erythrose 4-phosphate + D-Fructose 6-phosphate <=> Sedoheptulose 7-phosphate + D-Glyceraldehyde 3-phosphate. Reaction R08575. No gene is listed for this step.
(3) Sedoheptulose 7-phosphate + D-Glyceraldehyde 3-phosphate <=> D-Ribose 5-phosphate + D-Xylulose 5-phosphate (R01641, EC 2.2.1.1). Catalysed by transketolase: tkt, D7D53_08480, D7D53_08485.
(4) D-Xylulose 5-phosphate <=> D-Ribulose 5-phosphate. D-Ribulose 5-phosphate <=> D-Xylulose 5-phosphate (R01529, EC 5.1.3.1). Catalysed by ribulose-phosphate 3-epimerase: D7D53_07650.
(5) D-Ribulose 5-phosphate <=> D-Ribose 5-phosphate. D-Ribose 5-phosphate <=> D-Ribulose 5-phosphate (R01056, EC 5.3.1.6). Catalysed by ribose 5-phosphate isomerase A: rpiA (D7D53_03275).

Reaction sequence 11 (genes listed for only part of it):
(1) Pyruvate => (R)-2-Methylmalate. Reaction R07399. No gene is listed for this step.
(2) (R)-2-Methylmalate => 2-Methylmaleate. (R)-2-Methylmalate <=> 2-Methylmaleate + H2O (R03896, EC 4.2.1.35). Catalysed by 3-isopropylmalate/(R)-2-methylmalate dehydratase large subunit: leuC (D7D53_03625); 3-isopropylmalate/(R)-2-methylmalate dehydratase small subunit: leuD (D7D53_03630).
(3) 2-Methylmaleate => D-erythro-3-Methylmalate. 2-Methylmaleate + H2O <=> D-erythro-3-Methylmalate (R03898, EC 4.2.1.35). Catalysed by 3-isopropylmalate/(R)-2-methylmalate dehydratase large subunit: leuC; 3-isopropylmalate/(R)-2-methylmalate dehydratase small subunit: leuD.
(4) D-erythro-3-Methylmalate => 2-Oxobutanoate. 2-Oxobutanoate + CO2 + NADH + H+ <=> D-erythro-3-Methylmalate + NAD+ (R00994, EC 1.1.1.85). Catalysed by 3-isopropylmalate dehydrogenase: leuB (D7D53_03615).

Reaction sequence 12 (genes listed for only part of it):
(1) L-Methionine => S-Adenosyl-L-methionine. Orthophosphate + Diphosphate + S-Adenosyl-L-methionine <=> ATP + L-Methionine + H2O (R00177, EC 2.5.1.6). Catalysed by S-adenosylmethionine synthetase: D7D53_02335.
(2) S-Adenosyl-L-methionine => S-Adenosyl-L-homocysteine. Reaction R10404. No gene is listed for this step.
(3) S-Adenosyl-L-homocysteine => S-Ribosyl-L-homocysteine. S-Adenosyl-L-homocysteine + H2O <=> S-Ribosyl-L-homocysteine + Adenine (R00194, EC 3.2.2.9). Catalysed by adenosylhomocysteine nucleosidase: D7D53_03020.
(4) S-Ribosyl-L-homocysteine => L-Homocysteine. S-Ribosyl-L-homocysteine <=> (S)-4,5-Dihydroxypentane-2,3-dione + L-Homocysteine (R01291, EC 4.4.1.21). Catalysed by S-ribosylhomocysteine lyase: D7D53_00530.
(5) L-Homocysteine => L-Cystathionine. Reaction R10305. No gene is listed for this step.
(6) L-Cystathionine => L-Cysteine. Reaction R01001. No gene is listed for this step.

Reaction sequence 13 (genes listed for only part of it):
(1) Chorismate <=> Prephenate (R01715, EC 5.4.99.5). Catalysed by chorismate mutase: D7D53_02700.
(2) Prephenate => Phenylpyruvate. Prephenate <=> Phenylpyruvate + H2O + CO2 (R01373, EC 4.2.1.51). Catalysed by prephenate dehydratase: pheA (D7D53_05245).
(3) Phenylpyruvate => L-Phenylalanine. Reaction R00694. No gene is listed for this step.

Reaction sequence 14 (genes listed for only part of it):
(1) D-Ribulose 5-phosphate + Formaldehyde <=> D-arabino-Hex-3-ulose 6-phosphate. Reaction R05338. No gene is listed for this step.
(2) D-arabino-Hex-3-ulose 6-phosphate <=> D-Fructose 6-phosphate. Reaction R05339. No gene is listed for this step.
(3) D-Fructose 6-phosphate <=> D-Fructose 1,6-bisphosphate. ATP + D-Fructose 6-phosphate <=> ADP + D-Fructose 1,6-bisphosphate (R00756, EC 2.7.1.11). Catalysed by 6-phosphofructokinase 1: pfkA (D7D53_03500).
(4) D-Fructose 1,6-bisphosphate <=> D-Glyceraldehyde 3-phosphate. D-Fructose 1,6-bisphosphate <=> Glycerone phosphate + D-Glyceraldehyde 3-phosphate (R01068, EC 4.1.2.13). Catalysed by fructose-bisphosphate aldolase, class II: D7D53_01655.

Further reactions:
- L-Threonine => 2-Oxobutanoate. L-Threonine <=> 2-Oxobutanoate + Ammonia (R00996, EC 4.3.1.19). Catalysed by threonine dehydratase: ilvA (D7D53_00485).
- O-Phospho-L-homoserine => L-Threonine. O-Phospho-L-homoserine + H2O <=> L-Threonine + Orthophosphate (R01466, EC 4.2.3.1). Catalysed by threonine synthase: D7D53_07940.
- O-Phospho-L-serine => L-Serine. O-Phospho-L-serine + H2O <=> L-Serine + Orthophosphate (R00582, EC 3.1.3.3). Catalysed by phosphoserine phosphatase: serB (D7D53_03965).
- Prephenate => 3-(4-Hydroxyphenyl)pyruvate. Prephenate + NAD+ <=> 3-(4-Hydroxyphenyl)pyruvate + CO2 + NADH + H+ (R01728, EC 1.3.1.12). Catalysed by prephenate dehydrogenase: D7D53_05270.
- L-Arogenate => L-Phenylalanine. L-Arogenate <=> L-Phenylalanine + H2O + CO2 (R00691, EC 4.2.1.51). Catalysed by prephenate dehydratase: pheA.
- D-Ribose 5-phosphate => 5-Phospho-alpha-D-ribose 1-diphosphate. ATP + D-Ribose 5-phosphate <=> AMP + 5-Phospho-alpha-D-ribose 1-diphosphate (R01049, EC 2.7.6.1). Catalysed by ribose-phosphate pyrophosphokinase: D7D53_03845, D7D53_08925.
- 3-Methyl-2-oxobutanoic acid => alpha-Isopropylmalate. alpha-Isopropylmalate + CoA <=> Acetyl-CoA + 3-Methyl-2-oxobutanoic acid + H2O (R01213, EC 2.3.3.13). Catalysed by 2-isopropylmalate synthase: D7D53_03610.
- alpha-Isopropylmalate => (2R,3S)-3-Isopropylmalate. (2R,3S)-3-Isopropylmalate <=> alpha-Isopropylmalate (R10170, EC 4.2.1.33). Catalysed by 3-isopropylmalate/(R)-2-methylmalate dehydratase large subunit: leuC; 3-isopropylmalate/(R)-2-methylmalate dehydratase small subunit: leuD.
- (2R,3S)-3-Isopropylmalate => 4-Methyl-2-oxopentanoate. (2R,3S)-3-Isopropylmalate + NAD+ <=> 4-Methyl-2-oxopentanoate + CO2 + NADH + H+ (R10052, EC 1.1.1.85). Catalysed by 3-isopropylmalate dehydrogenase: leuB.
- L-Aspartate => L-Asparagine. ATP + L-Aspartate + Ammonia <=> AMP + Diphosphate + L-Asparagine (R00483, EC 6.3.1.1). Catalysed by aspartate--ammonia ligase: D7D53_07590.
- L-Glutamate => L-Glutamine. ATP + L-Glutamate + Ammonia <=> ADP + Orthophosphate + L-Glutamine (R00253, EC 6.3.1.2). Catalysed by glutamine synthetase: glnA (D7D53_07160).
- Glycine <=> L-Serine. 5,10-Methylenetetrahydrofolate + Glycine + H2O <=> Tetrahydrofolate + L-Serine (R00945, EC 2.1.2.1). Catalysed by glycine hydroxymethyltransferase: D7D53_04500, D7D53_04545.
- L-Serine => Pyruvate. L-Serine <=> Pyruvate + Ammonia (R00220, EC 4.3.1.17, 4.3.1.19). Catalysed by L-serine dehydratase: sdaAA (D7D53_09545), sdaAB (D7D53_09550); threonine dehydratase: ilvA.
- 2-Oxoglutarate <=> L-Glutamate. L-Alanine + 2-Oxoglutarate <=> Pyruvate + L-Glutamate (R00258, EC 2.6.1.2). Catalysed by alanine-synthesizing transaminase: D7D53_07760.
- (S)-1-Pyrroline-5-carboxylate => L-Proline. L-Proline + NAD+ <=> (S)-1-Pyrroline-5-carboxylate + NADH + H+ (R01248, EC 1.5.1.2). Catalysed by pyrroline-5-carboxylate reductase: proC.
- O-Phospho-L-serine => L-Cysteine. O-Phospho-L-serine + Hydrogen sulfide <=> L-Cysteine + Orthophosphate (R07274, EC 2.5.1.47). Catalysed by cysteine synthase: cysK.
- L-Leucine <=> 4-Methyl-2-oxopentanoate. L-Leucine + 2-Oxoglutarate <=> 4-Methyl-2-oxopentanoate + L-Glutamate (R01090, EC 2.6.1.42). Catalysed by branched-chain amino acid aminotransferase: D7D53_02865.

The pathway described above: Biosynthesis of amino acids - Streptococcus gwangjuensis
KEGG pathway sgw01230
Class: Pathway map

This map presents a modular architecture of the biosynthesis pathways of twenty amino acids, which may be viewed as consisting of the core part and its extensions. The core part is the KEGG module for conversion of three-carbon compounds from glyceraldehyde-3P to pyruvate, together with the pathways around serine and glycine. This KEGG module is the most conserved one in the KEGG MODULE database and is found in almost all the completely sequenced genomes. The extensions are the pathways containing the reaction modules RM001, RM033, RM032, and RM002 for biosynthesis of branched-chain amino acids (left) and basic amino acids (bottom), and the pathways for biosynthesis of histidine and aromatic amino acids (top right). It is interesting to note that the so-called essential amino acids that cannot be synthesized in human and other organisms generally appear in these extensions. Furthermore, the bottom extension of basic amino acids appears to be most divergent containing multiple pathways for lysine biosynthesis and multiple gene sets for arginine biosynthesis.

Modules complete in this genome:
- Valine/isoleucine biosynthesis, pyruvate => valine / 2-oxobutanoate => isoleucine (M00019)
- Cysteine biosynthesis, serine => cysteine (M00021)
- Tryptophan biosynthesis, chorismate => tryptophan (M00023)
- Glycolysis, core module involving three-carbon compounds (M00002)
- PRPP biosynthesis, ribose-5P => PRPP (M00005)
- Proline biosynthesis, glutamate => proline (M00015)
- Methionine biosynthesis, aspartate => homoserine => methionine (M00017)
- Threonine biosynthesis, aspartate => homoserine => threonine (M00018)
- Isoleucine biosynthesis, threonine => 2-oxobutanoate => isoleucine (M00570)
- Leucine biosynthesis, 2-oxoisovalerate => 2-oxoisocaproate (M00432)
